One subsystem of bsubtilis (hollowjellyfish0405/GEM-Analysis-gapseq-AlphaGEM-Zebrafish), a genome-scale metabolic model of an organism or community that the file does not name: 3 reactions and 1 gene.

1. Formate:tetrahydrofolate ligase (ADP-forming), EC 6.3.4.3
   ATP + Formate + Tetrahydrofolate -> Phosphate + ADP + 10-Formyltetrahydrofolate  (cytosol)

2. 5,10-Methenyltetrahydrofolate 5-hydrolase(decyclizing), EC 3.5.4.9
   H2O + 5-10-Methenyltetrahydrofolate <-> H+ + 10-Formyltetrahydrofolate  (cytosol)
   Genes: sp_P54382_P54382

3. 5,10-methylenetetrahydrofolate:NADP+ oxidoreductase, EC 1.5.1.5
   NADP + 5-10-Methylenetetrahydrofolate <-> NADPH + 5-10-Methenyltetrahydrofolate  (cytosol)
   Genes: sp_P54382_P54382

Subsystem: formate assimilation into 5,10-methylenetetrahydrofolate